Triacylglycerol Synthesis in Homo sapiens
Subsystem of RECON1_biomass (MarindeMasLab/22123-computational-precision-medicine-course), a genome-scale metabolic model of Homo sapiens. It holds 13 reactions and 24 genes.
The model file names no subsystems; reactions are grouped by the subsystem or pathway that their identifiers have in BiGG, VMH, KEGG or MetaCyc, so a group may be only a fragment of its pathway.

- Rtotalcoa c + Dihydroxyacetone phosphate → Acyl-dihydroxyacetone phosphate + Coenzyme A in the cytosol. Dihydroxyacetone phosphate acyltransferase, encoded by GNPAT.
- Rtotalcoa c + Dihydroxyacetone phosphate → Acyl-dihydroxyacetone phosphate + Coenzyme A in the peroxisome/glyoxysome. Dihydroxyacetone phosphate acyltransferase, encoded by GNPAT.
- Rtotalcoa c + Glycerol 3-phosphate → Lysophosphatidic acid (homo sapiens) + Coenzyme A in the cytosol. Glycerol-3-phosphate acyltransferase, encoded by GPAM.
- Rtotal2coa c + Lysophosphatidic acid (homo sapiens) → Coenzyme A + Phosphatidic acid (homo sapiens) in the cytosol. 1-acylglycerol-3-phosphate O-acyltransferase 1, encoded by AGPAT5 or AGPAT3 or AGPAT4 or AGPAT3 or AGPAT2 or AGPAT1 or GPAT4.
- H2O + Phosphatidic acid (homo sapiens) → Diacylglycerol (homo sapiens) + Phosphate in the cytosol. Phosphatidic acid phosphatase, encoded by PLPP2 or PLPP3 or PLPP1 or PLPP1.
- Rtotal3coa c + Diacylglycerol (homo sapiens) → Coenzyme A + Triacylglycerol (homo sapiens) in the cytosol. Diacylglycerol acyltransferase, encoded by DGAT2 or DGAT1.
- H2O + Triacylglycerol (homo sapiens) → R total 3 position + Diacylglycerol (homo sapiens) + H+ in the cytosol. Lipase, encoded by LPL.
- Diacylglycerol (homo sapiens) + H2O → Rtotal c + H+ + Monoacylglycerol 2 (homo sapiens) in the cytosol. Lipase, encoded by LPL.
- H2O + Monoacylglycerol 2 (homo sapiens) → R total 2 position + Glycerol + H+ in the cytosol. Lipase, encoded by MGLL or MGLL.
- Rtotalcoa c + Monoacylglycerol 2 (homo sapiens) → Coenzyme A + Diacylglycerol (homo sapiens) in the cytosol. Monoacylglycerol acyltransferase, encoded by MOGAT2 or MOGAT1.
- Rtotalcoa c + Glycerol 3-phosphate → Lysophosphatidic acid (homo sapiens) + Coenzyme A in the mitochondria. Glycerol-3-phosphate acyltransferase, encoded by GPAM.
- H2O + Phosphatidylglycerol (homo sapiens) → 1 acyl phosphoglycerol + R total 2 position + H+ in the extracellular space. Phospholipase, encoded by PLA2G3.
- H2O + Triacylglycerol (homo sapiens) → R total 3 position + Diacylglycerol (homo sapiens) + H+ in the extracellular space. LPSe, encoded by PNLIPRP2 or PNLIPRP1 or LIPF or LIPC or LIPG or PNLIP.

Genes: AGPAT5, AGPAT3, AGPAT4, AGPAT2, AGPAT1, GPAT4, DGAT2, DGAT1, GNPAT, GPAM, LPL, MGLL, PLA2G3, PNLIPRP2, PNLIPRP1, LIPF, LIPC, LIPG, PNLIP, MOGAT2, MOGAT1, PLPP2, PLPP3, PLPP1